One subsystem of AGORA2 Salmonella enterica subsp enterica serovar Montevideo str CT 02035321, a genome-scale metabolic model of Salmonella enterica subsp enterica serovar Montevideo str CT 02035321, version 2.01: 12 reactions and 9 genes.

1. Cytosine Deaminase, EC 3.5.4.1
   cytosine + Water + proton → Ammonium + uracil  (cytosol)
   Genes: SEEM5321_RS20285
   Rhea 20608; KEGG R00974; MetaNetX MNXR96927

2. Pyrimidine-Nucleoside Phosphorylase (Uracil), EC 2.4.2.2, 2.4.2.3
   hydrogenphosphate + Uridine ⇌ alpha-D-Ribose 1-phosphate + uracil  (cytosol)
   Genes: SEEM5321_RS21605
   Rhea 24391; KEGG R01876; MetaNetX MNXR103377

3. DUTP Diphosphatase, EC 3.6.1.-, 3.6.1.23, 3.6.1.9
   dUTP + Water → dUMP + proton + Diphosphate  (cytosol)
   Genes: SEEM5321_RS16870
   Rhea 10251; KEGG R02100; MetaNetX MNXR97822

4. 5-Nucleotidase (dUMP), EC 3.1.3.5, 3.1.3.89
   dUMP + Water → Deoxyuridine + hydrogenphosphate  (cytosol)
   Genes: (SEEM5321_RS11035 or SEEM5321_RS13340 or SEEM5321_RS21150) or SEEM5321_RS18250
   Rhea 29358; KEGG R02102; MetaNetX MNXR102028

5. 5-Methylcytosine aminohydrolase, EC 3.5.4.1
   5-Methylcytosine + Water + proton → Ammonium + Thymine  (cytosol)
   Genes: SEEM5321_RS20285
   MetaNetX MNXR83288

6. Thymidine Phosphorylase, EC 2.4.2.2, 2.4.2.4
   hydrogenphosphate + Thymidine ⇌ 2-Deoxy-D-ribose 1-phosphate + Thymine  (cytosol)
   Genes: SEEM5321_RS10730
   KEGG R01570; MetaNetX MNXR104887

7. 5-Nucleotidase (UMP), EC 3.1.3.5
   Water + UMP → hydrogenphosphate + Uridine  (cytosol)
   Genes: SEEM5321_RS21150 or SEEM5321_RS13340 or SEEM5321_RS11035
   Rhea 29362; KEGG R00963; MetaNetX MNXR102032

8. 5-Nucleotidase (dCMP), EC 3.1.3.5, 3.1.3.89
   dCMP + Water → Deoxycytidine + hydrogenphosphate  (cytosol)
   Genes: SEEM5321_RS11035 or SEEM5321_RS21150 or SEEM5321_RS13340
   Rhea 29366; KEGG R01664; MetaNetX MNXR102033

9. Deoxycytidine Deaminase, EC 3.5.4.5
   Deoxycytidine + Water + proton → Deoxyuridine + Ammonium  (cytosol)
   Genes: SEEM5321_RS07545
   Rhea 13436; KEGG R02485; MetaNetX MNXR97207

10. 5-Nucleotidase (CMP), EC 3.1.3.5, 3.1.3.91
   CMP + Water → Cytidine + hydrogenphosphate  (cytosol)
   Genes: SEEM5321_RS11035 or SEEM5321_RS21150 or SEEM5321_RS13340
   Rhea 29370; KEGG R00511; MetaNetX MNXR102034

11. Cytidine Deaminase, EC 3.5.4.5
   Cytidine + Water + proton → Ammonium + Uridine  (cytosol)
   Genes: SEEM5321_RS07545
   Rhea 16072; KEGG R01878; MetaNetX MNXR97039

12. 5-Nucleotidase (dTMP), EC 3.1.3.35, 3.1.3.5, 3.1.3.89
   dTMP + Water → hydrogenphosphate + Thymidine  (cytosol)
   Genes: SEEM5321_RS13340 or SEEM5321_RS21150 or SEEM5321_RS11035
   Rhea 11083; KEGG R01569; MetaNetX MNXR102035

Subsystem: Pyrimidine catabolism